Threonine and Lysine Metabolism in Clostridium chauvoei JF4335
Subsystem of EMBL GEMs Clostridium chauvoei JF4335, a genome-scale metabolic model of Clostridium chauvoei JF4335. It holds 9 reactions and 8 genes.
The model file names no subsystems; reactions are grouped by the subsystem or pathway that their identifiers have in BiGG, VMH, KEGG or MetaCyc, so a group may be only a fragment of its pathway.

1. Aspartate-semialdehyde dehydrogenase, EC 1.2.1.11
   L-Aspartate 4-semialdehyde + Nicotinamide adenine dinucleotide phosphate + Phosphate <-> 4-Phospho-L-aspartate + H+ + Nicotinamide adenine dinucleotide phosphate - reduced  (cytosol)
   Genes: BTM20_RS08545 [WP_021875907_1]

2. Aspartate kinase, EC 2.7.2.4
   L-Aspartate + ATP <-> 4-Phospho-L-aspartate + ADP  (cytosol)
   Genes: dapG [WP_021875581_1]

3. Dihydrodipicolinate synthase
   L-Aspartate 4-semialdehyde + Pyruvate -> 2,3-Dihydrodipicolinate + H+ + 2 H2O  (cytosol)
   Genes: dapA [WP_021875908_1]

4. Dihydrodipicolinate reductase (NADPH), EC 1.3.1.26
   2,3-Dihydrodipicolinate + H+ + Nicotinamide adenine dinucleotide phosphate - reduced -> Nicotinamide adenine dinucleotide phosphate + 2,3,4,5-Tetrahydrodipicolinate  (cytosol)
   Genes: dapB [WP_021875909_1]

5. Tetrahydrodipicolinate succinylase, EC 2.3.1.117
   H2O + Succinyl-CoA + 2,3,4,5-Tetrahydrodipicolinate -> Coenzyme A + N-Succinyl-2-L-amino-6-oxoheptanedioate  (cytosol)
   Genes: BTM20_RS03640 [WP_021874933_1]

6. Succinyldiaminopimelate transaminase, EC 2.6.1.17
   2-Oxoglutarate + N-Succinyl-LL-2,6-diaminoheptanedioate <-> L-Glutamate + N-Succinyl-2-L-amino-6-oxoheptanedioate  (cytosol)

7. Lysine decarboxylase, EC 4.1.1.18
   H+ + L-Lysine -> 1,5-Diaminopentane + CO2  (cytosol)
   Genes: WP_021875627.1 or WP_021875882.1

8. Succinyl-diaminopimelate desuccinylase, EC 3.5.1.18
   H2O + N-Succinyl-LL-2,6-diaminoheptanedioate -> LL-2,6-Diaminoheptanedioate + Succinate  (cytosol)
   Genes: BTM20_RS08335 [WP_021875864_1]

9. Diaminopimelate epimerase, EC 5.1.1.7
   LL-2,6-Diaminoheptanedioate <-> Meso-2,6-Diaminoheptanedioate  (cytosol)

Genes: BTM20_RS08545, dapG, dapB, dapA, WP_021875627.1, WP_021875882.1, BTM20_RS08335, BTM20_RS03640